EMBL GEMs Bifidobacterium adolescentis ATCC 15703, a genome-scale metabolic model of Bifidobacterium adolescentis ATCC 15703: subsystems with one or two reactions
The model file names no subsystems; reactions are grouped by the subsystem or pathway that their identifiers have in BiGG, VMH, KEGG or MetaCyc, so a group may be only a fragment of its pathway.

- (R)-3-Hydroxydodecanoyl-[acyl-carrier protein] + CoA <=> Acyl carrier protein + (R)-3-Hydroxydodecanoyl-CoA in the cytosol. 3 Hydroxyacyl ACPCoA Transacylase, no gene assigned.
- 3-Oxododecanoyl-CoA + H+ + NADPH <=> NADP+ + (R)-3-Hydroxydodecanoyl-CoA in the cytosol. R  Hydroxyacyl CoANADP oxidoreductase, no gene assigned.
Subsystem: PHAs Metabolism

- H2O + NAD+ + 2-Hydroxy-5-carboxymethylmuconate-Semialdehyde => 2 H+ + NADH + 5-Carboxymethyl-2-hydroxymuconate in the cytosol. 4 carboxy 2 hydroxymuconate 6 semialdehyde dehydrogenase (EC 1.2.1.60), no gene assigned.
- 2-Hydroxyhepta-2-4-dienedioate <=> 2-Oxohept-3-ene-1,7-dioate in the cytosol. 2-hydroxyhepta-2,4-diene-1,7-dioate isomerase, encoded by BAD_RS07720 [WP_003810077_1].
Subsystem: Tyrosine metabolism

- Acetyl-CoA + ATP + Bicarbonate => ADP + H+ + Malonyl-CoA + Phosphate in the cytosol. Acetyl-CoA carboxylase (EC 6.4.1.2), no gene assigned.
- Acyl carrier protein + Malonyl-CoA <=> CoA + Malonyl-[acyl-carrier protein] in the cytosol. Malonyl-CoA-ACP transacylase (EC 2.3.1.86), no gene assigned.
Subsystem: Membrane Lipid Metabolism

- N-Acetyl-D-glucosamine 6-phosphate <=> N-Acetyl-D-glucosamine 1-phosphate in the cytosol. Phosphoacetylglucosamine mutase (EC 5.4.2.3), encoded by glmM [WP_011743613_1].
Subsystem: Aminosugars metabolism

- DAMP + DATP <=> 2 DADP in the cytosol. Adenylate kinase (d form), encoded by BAD_RS01820 [WP_003808063_1].
- CTP + DCMP <=> CDP + DCDP in the cytosol. Adenylate kinase, no gene assigned.
Subsystem: Nucleotides

- 5-amino-1-(5-phospho-D-ribosyl)imidazole + ATP + CO2 + H2O => 5-amino-1-(5-phospho-D-ribosyl)imidazole-4-carboxylate + ADP + 2 H+ + Phosphate in the cytosol. Phosphoribosylaminoimidazole carboxylase  ATP dependent, encoded by purE [WP_011742964_1] and purK [WP_041777269_1].
Subsystem: Purine metabolism (De novo)

- 5-amino-1-(5-phospho-D-ribosyl)imidazole + CO2 <=> 5-amino-1-(5-phospho-D-ribosyl)imidazole-4-carboxylate + H+ in the cytosol. Phosphoribosylaminoimidazole carboxylase (EC 4.1.1.21), no gene assigned.
Subsystem: IMP Biosynthesis

- 2-Oxoglutarate + D-Alanine <=> D-Glutamate + Pyruvate in the cytosol. D-alanine transaminase (EC 2.6.1.21), no gene assigned.
Subsystem: Stickland Reaction

- D-Glyceraldehyde + H+ + NADPH => Glycerol + NADP+ in the cytosol. Alcohol dehydrogenase  glycerol  NADP (EC 1.1.1.72), encoded by BAD_RS01405 [WP_011742779_1].
Subsystem: Glycerolipid metabolism

- Allantoin [extracellular space] + H+ [extracellular space] <=> Allantoin [cytosol] + H+ [cytosol]. Allantoin transport in via proton symport, no gene assigned.
Subsystem: Purine metabolism

- Ornithine [cytosol] + L-Arginine [extracellular space] <=> L-Arginine [cytosol] + Ornithine [extracellular space]. Arginine/ornithine antiporter, no gene assigned.
Subsystem: ARG transport

- CoA + 4 H+ + O-Succinylbenzoyl-CoA <=> Succinyl-CoA + Benzoyl-CoA in the cytosol. Benzoylsuccinyl-CoA thiolase, no gene assigned.
- 4 H+ + Succinyl-CoA + Benzoate <=> Succinate + Benzoyl-CoA in the cytosol. Succinyl:benzoate CoA transferase, no gene assigned.
Subsystem: Aromatic Compound degradation

- Phosphate + Cellobiose <=> D-Glucose 1-phosphate + D-Glucose in the cytosol. Cellobiose phosphorylase (EC 2.4.1.20), encoded by BAD_RS02325 [WP_041777261_1].
Subsystem: Cellulose Metabolism

- Dihydroneopterin => Glycolaldehyde + 2 Amino 4 hydroxy 6 hydroxymethyl 7 8 dihydropteridine in the cytosol. Dihydroneopterin aldolase, encoded by folK [WP_011742878_1].
- Chorismate + Ammonium => 4-amino-4-deoxychorismate + H2O in the cytosol. PABB (EC 2.6.1.85), no gene assigned.
Subsystem: Folate biosynthesis

- ATP + CoA + Hexadecanoate (n-C16:0) => AMP + Palmitoyl-CoA (n-C16:0CoA) + Diphosphate in the cytosol. Fatty acid  CoA ligase  hexadecanoate (EC 6.2.1.3), encoded by BAD_RS04155 [WP_011743166_1] or BAD_RS07435 [WP_011743704_1].
Subsystem: Fatty acid activation

- D-Fructose 1-phosphate <=> Dihydroxyacetone phosphate + D-Glyceraldehyde in the cytosol. D Fructose 1 phosphate D glyceraldehyde 3 phosphate lyase (EC 4.1.2.13), no gene assigned.
- NAD+ + D-Sorbitol => D-Fructose + H+ + NADH in the cytosol. D sorbitol dehydrogenase  D fructose producing (EC 1.1.1.15), encoded by BAD_RS01695 [WP_003807942_1] or BAD_RS01675 [WP_011742817_1].
Subsystem: Fructose and mannose metabolism

- O2 + Ethanesulfonate + Flavin mononucleotide reduced => Acetaldehyde + FMN + H+ + H2O + Sulfite in the cytosol. FMN dependent monooxygenase  ethanesulfonate, no gene assigned.
Subsystem: Phosphate and sulfur

- FMN + H+ + NADPH => NADP+ + Flavin mononucleotide reduced in the cytosol. FMN reductase  NADPH dependent, encoded by BAD_RS08235 [WP_011743864_1].
Subsystem: Membrane bioenergetics

- Alpha-D-Galactose 1-phosphate + H+ + UTP <=> Diphosphate + UDPgalactose in the cytosol. Galactose 1 phosphate uridylyltransferase (EC 2.7.7.64), encoded by galT [WP_011743649_1].
- H2O + Raffinose => D-Galactose + Sucrose in the cytosol. Raffinose galactohydrolase (EC 3.2.1.22), encoded by BAD_RS08295 [WP_011743871_1].
Subsystem: Galactose metabolism

- 3 H2O + Beta-1,3/1,4-glucan (Barley, n=4, Glc beta1->3,4 Glc) => 4 D-Glucose in the cytosol. Glucan hydrolysis by beta-1,4- and beta-1,3 glucosidase, encoded by BAD_RS06310 [WP_011743519_1] or WP_011743522.1.
- 5 H2O + Beta-1,3/1,4-glucan (Barley, n=6, Glc beta1->3,4 Glc) => 6 D-Glucose in the cytosol. Glucan hydrolysis by beta-1,4- and beta-1,3 glucosidase, encoded by BAD_RS06310 [WP_011743519_1] or WP_011743522.1.
Subsystem: Glucan Metabolism

- L-Glutamate + H2O + NADP+ <=> 2-Oxoglutarate + H+ + NADPH + Ammonium in the cytosol. Glutamate dehydrogenase (NADP) (EC 1.4.1.4), encoded by gdhA [WP_011742565_1].
- 2-Oxoglutarate + L-Glutamine + H+ + NADPH => 2 L-Glutamate + NADP+ in the cytosol. Glutamate synthase (NADPH) (EC 1.4.1.13), encoded by BAD_RS03995 [WP_011743150_1] and gltB [WP_041777295_1].
Subsystem: Glutamate metabolism

- ATP + (R)-Glycerate => 3-Phospho-D-glycerate + ADP + H+ in the cytosol. Glycerate kinase (EC 2.7.1.31), encoded by BAD_RS06320 [WP_011743521_1].
Subsystem: Glyoxylate Metabolism

- (R)-S-Lactoylglutathione <=> Reduced glutathione + Methylglyoxal in the cytosol. Glyoxalase I; Ni-dependent (EC 4.4.1.5), no gene assigned.
Subsystem: Calvin cycle/Pentose phosphate pathway

- CO2 + H2O <=> H+ + Bicarbonate in the cytosol. HCO3 equilibration reaction (EC 4.2.1.1), encoded by BAD_RS00075 [WP_011742569_1] (can also be spontaneous).
Subsystem: Butanoate metabolism

- L-Homoserine + NAD+ <=> L-Aspartate 4-semialdehyde + H+ + NADH in the cytosol. HSDx (EC 1.1.1.3), encoded by BAD_RS07470 [WP_011743709_1].
- L-Threonine => Acetaldehyde + Glycine in the cytosol. Threonine aldolase (EC 4.1.2.5), encoded by BAD_RS02810 [WP_011742975_1].
Subsystem: Glycine, serine, alanine, and threonine metabolism

- 2 H2 + NADP+ + Ferredoxin (oxidized form 4:2) <=> 3 H+ + NADPH + Ferredoxin (reduced form 4:2) in the cytosol. Ferredoxin NADPH linked hydrogenase, no gene assigned.
- FADH2 + 2 NAD+ + Ferredoxin (reduced form 4:2) <=> FAD + 2 NADH + Ferredoxin (oxidized form 4:2) in the cytosol. NAD:FAD oxidoreductase, no gene assigned.
Subsystem: Energy Metabolism

- Isocitrate + NAD+ <=> 2-Oxoglutarate + CO2 + NADH in the cytosol. Isocitrate dehydrogenase (NAD) (EC 1.1.1.41), no gene assigned.
Subsystem: Citrate cycle (TCA cycle)

- H2O + Laminaribiose => 2 D-Glucose in the cytosol. Laminaribiase, encoded by BAD_RS06310 [WP_011743519_1] or WP_011743522.1.
Subsystem: Laminarine Metabolism

- H+ + NADPH + 0.5 O2 => H2O + NADP+ in the cytosol. Mehler reaction (EC 1.6.3.2), encoded by BAD_RS06880 [WP_011743615_1].
Subsystem: Photosynthesis

- D-Glucose 6-phosphate => 1D-myo-Inositol 1-phosphate in the cytosol. Myo Inositol 1 phosphate synthase (EC 5.5.1.4), encoded by BAD_RS00835 [WP_011742695_1].
Subsystem: Inositol phosphate metabolism

- NAD+ + D-Mannitol => D-Fructose + H+ + NADH in the cytosol. Mannitol dehydrogenase (fructose) (EC 1.1.1.67), encoded by BAD_RS01675 [WP_011742817_1].
- NAD+ + D-Mannitol <=> H+ + D-Mannose + NADH in the cytosol. Mannitol dehydrogenase (EC 1.1.1.255), encoded by BAD_RS01675 [WP_011742817_1].
Subsystem: Mannitol Metabolism

- H+ + 5,10-Methylenetetrahydrofolate + 2 NADH + Ferredoxin (oxidized form 4:2) <=> 5-Methyltetrahydrofolate + 2 NAD+ + Ferredoxin (reduced form 4:2) in the cytosol. 5,10-methylenetetrahydrofolate reductase (Ferredoxin) Electron bifurcating, no gene assigned.
Subsystem: Wood Ljungadhl Pathway

- ATP + Deamino-NAD+ + L-Glutamine + H2O => AMP + L-Glutamate + H+ + NAD+ + Diphosphate in the cytosol. Nicotinate-mononucleotide adenylyltransferase (EC 6.3.5.1), encoded by BAD_RS05310 [WP_041777345_1].
Subsystem: NAD Metabolism

- H+ + Nicotinate + 5-Phospho-alpha-D-ribose 1-diphosphate => Nicotinate D-ribonucleotide + Diphosphate in the cytosol. NAPRTase (EC 2.4.2.11), encoded by WP_011742752.1.
Subsystem: Nicotinate and nicotinamide metabolism

- ATP + H2O => ADP + H+ + Phosphate in the cytosol. Nucleoside-triphosphatase (ATP) (EC 3.6.4.9), encoded by arc [WP_011742988_1] or dnaK [WP_011743845_1].
- ATP + H2O => ADP + H+ + Phosphate in the cytosol. ATP maintenance requirement (EC 3.6.1.15, 3.6.1.3, 3.6.1.5), spontaneous (no gene).
Subsystem: Biomass and maintenance functions

- Glyceraldehyde 3-phosphate + L-Glutamine + Alpha-D-Ribose 5-phosphate => L-Glutamate + H+ + 3 H2O + Phosphate + Pyridoxal 5'-phosphate in the cytosol. Pyridoxal-5-phosphate synthase, encoded by pdxS [WP_011743702_1] and pdxT [WP_041777551_1].
- N2-Acetyl-L-ornithine + L-Glutamate <=> N-Acetyl-L-glutamate + Ornithine in the cytosol. Ornithine transacetylase (EC 2.3.1.35), encoded by argJ [WP_011743281_1] or BAD_RS05315 [WP_011743359_1].
Subsystem: Amino Acid Metabolism

- H2O + 3'-Phosphoadenylyl sulfate => 2 H+ + Adenosine 3',5'-bisphosphate + Sulfate in the cytosol. PAPSSH (EC 3.6.2.2), no gene assigned.
- 2 Reduced glutathione + Thiosulfate <=> Oxidized glutathione + Hydrogen sulfide + Sulfite in the cytosol. Thiosulfate Reductase (EC 2.8.1.3), no gene assigned.
Subsystem: Sulfur metabolism

- ATP + Bicarbonate + Pyruvate => ADP + H+ + Oxaloacetate + Phosphate in the cytosol. Pyruvate carboxylase (EC 6.4.1.1), encoded by dut [WP_041777347_1].
- NAD+ + Dihydrolipoamide => H+ + NADH + Lipoamide in the cytosol. Pyruvate dehydrogenase (dihydrolipoamide dehydrogenase) reversible (EC 1.8.1.4), encoded by BAD_RS05050 [WP_033499877_1].
Subsystem: TCA cycle

- H+ + Pyruvate + Lipoamide => CO2 + S-Acetyldihydrolipoamide in the cytosol. Pyruvate dehydrogenase (lipoamide) (EC 1.2.4.1), no gene assigned.
- CoA + S-Acetyldihydrolipoamide <=> Acetyl-CoA + Dihydrolipoamide in the cytosol. Pyruvate dehydrogenase (dihydrolipoamide) reversible (EC 2.3.1.12), no gene assigned.
Subsystem: Gluconeogenesis

- H2O + Phosphatidylethanolamine (dihexadecanoyl, n-C16:0) => 2-Acyl-sn-glycero-3-phosphoethanolamine (n-C16:0) + H+ + Hexadecanoate (n-C16:0) in the cytosol. PLIPA1E160 (EC 3.1.1.32), no gene assigned.
Subsystem: Fatty Acid Metabolism

- ATP + Diphosphate => ADP + Inorganic triphosphate in the cytosol. Polyphosphate kinase, encoded by BAD_RS00680 [WP_011742670_1] or BAD_RS03100 [WP_050731448_1].
- ATP + Phosphate => ADP + Diphosphate in the cytosol. Polyphosphate kinase, encoded by BAD_RS03100 [WP_050731448_1].
Subsystem: Respiration

- ATP + 2-(Formamido)-N1-(5-phospho-D-ribosyl)acetamidine => ADP + 5-amino-1-(5-phospho-D-ribosyl)imidazole + H+ + Phosphate in the cytosol. Phosphoribosylaminoimidazole synthetase (EC 6.3.3.1), encoded by purM [WP_011742968_1].
Subsystem: Nucleotides and nucleic acids

- 399 H2O + Pullulan (n=1200 repeat units, alpha-1,4 and alph-1,6 bounds) => 400 Maltotriose in the extracellular space. Pullulane hydrolysis by alpha-1,6 pullulanase and ?, encoded by pulA [WP_011743123_1].
Subsystem: Starch metabolism

- H2O + Raffinose => D-Fructose + Melibiose in the cytosol. Raffinose hydrolyzing enzyme (EC 3.2.1.26), encoded by BAD_RS06090 [WP_011743482_1] or BAD_RS07025 [WP_011743642_1].
Subsystem: Raffinose Metabolism

- H2O + Raffinose => D-Fructose + Melibiose in the periplasm. Raffinose hydrolase (EC 3.2.1.26), encoded by BAD_RS06090 [WP_011743482_1].
Subsystem: Alternate Carbon source

- H+ [extracellular space] + Ribitol [extracellular space] => H+ [cytosol] + Ribitol [cytosol]. Ribitol transport in via proton symporter, encoded by BAD_RS01690 [WP_041777244_1].
- NAD+ + Ribitol <=> H+ + NADH + D-Ribulose in the cytosol. Ribitol dehydrogenase (EC 1.1.1.56), no gene assigned.
Subsystem: Pentose and glucuronate interconversions

- H+ [extracellular space] + D-Sorbitol [extracellular space] => H+ [cytosol] + D-Sorbitol [cytosol]. D sorbitol transport in via proton symport, no gene assigned.
Subsystem: Secondary transporters

- D-Fructose 6-phosphate + UDPglucose => H+ + Sucrose 6-phosphate + UDP in the cytosol. Sucrose phosphate synthase (EC 2.4.1.14), no gene assigned.
Subsystem: Glycogen and sucrose metabolism

- Glyoxylate + L-Serine <=> Glycine + Hydroxypyruvate in the cytosol. Serine-glyoxilate aminotransferase (EC 2.6.1.45), no gene assigned.
Subsystem: Glyoxylate and dicarboxylate metabolism

- H+ + NADPH + Succinyl-CoA <=> CoA + NADP+ + Succinic semialdehyde in the cytosol. Succinyl-coA reductase (NADPH) (EC 1.2.1.76), no gene assigned.
Subsystem: Oxidoreduction of electron transfer metabolites

- DTDP-L-rhamnose + NADP+ <=> DTDP-4-dehydro-6-deoxy-L-mannose + H+ + NADPH in the cytosol. DTDP-4-dehydrorhamnose reductase (EC 1.1.1.133), encoded by BAD_RS07905 [WP_041777554_1].
Subsystem: Lipopolysaccharide biosynthesis

- ATP [cytosol] + H2O [cytosol] + L-Threonine [extracellular space] => ADP [cytosol] + H+ [cytosol] + Phosphate [cytosol] + L-Threonine [cytosol]. L-threonine transport via ABC system, encoded by BAD_RS02375 [WP_003808386_1] and BAD_RS02365 [WP_011742907_1] and BAD_RS02370 [WP_011742908_1] and BAD_RS02355 [WP_038444194_1] and WP_041777262.1.
Subsystem: ATP-driven transport

- H2O + Thiamin => 4-Amino-5-hydroxymethyl-2-methylpyrimidine + 4-Methyl-5-(2-hydroxyethyl)-thiazole + H+ in the cytosol. Thiaminase (EC 3.5.99.2), encoded by BAD_RS04680 [WP_021913372_1] or WP_041777509.1.
Subsystem: Thiamine metabolism

- 2-Oxoglutarate + L-Tryptophan <=> L-Glutamate + Indolepyruvate in the cytosol. Tryptophan transaminase (EC 2.6.1.27), encoded by BAD_RS01415 [WP_011742781_1] or BAD_RS05640 [WP_011743415_1].
Subsystem: Tryptophan metabolism